Cardiolipin Biosynthesis CL(22:5(4Z,7Z,10Z,13Z,16Z)/20:2(11Z,14Z)/22:5(4Z,7Z,10Z,13Z,16Z)/22:5(4Z,7Z,10Z,13Z,16Z)) (SMP0330544)

Organism: Mus musculus
Category: Metabolite Pathway / Metabolic

Summary
Cardiolipin (CL) is an important component of the inner mitochondrial membrane where it constitutes about 20% of the total lipid composition. It is essential for the optimal function of numerous enzymes that are involved in mitochondrial energy metabolism (Wikipedia). Cardiolipin biosynthesis occurs mainly in the mitochondria, but there also exists an alternative synthesis route for CDP-diacylglycerol that takes place in the endoplasmic reticulum. This second route may supplement this pathway. All membrane-localized enzymes are coloured dark green in the image. First, dihydroxyacetone phosphate (or glycerone phosphate) from glycolysis is used by the cytosolic enzyme glycerol-3-phosphate dehydrogenase [NAD(+)] to synthesize sn-glycerol 3-phosphate. Second, the mitochondrial outer membrane enzyme glycerol-3-phosphate acyltransferase esterifies an acyl-group to the sn-1 position of sn-glycerol 3-phosphate to form 1-acyl-sn-glycerol 3-phosphate (lysophosphatidic acid or LPA). Third, the enzyme 1-acyl-sn-glycerol-3-phosphate acyltransferase converts LPA into phosphatidic acid (PA or 1,2-diacyl-sn-glycerol 3-phosphate) by esterifying an acyl-group to the sn-2 position of the glycerol backbone. PA is then transferred to the inner mitochondrial membrane to continue cardiolipin synthesis. Fourth, magnesium-dependent phosphatidate cytidylyltransferase catalyzes the conversion of PA into CDP-diacylglycerol. Fifth, CDP-diacylglycerol--glycerol-3-phosphate 3-phosphatidyltransferase synthesizes phosphatidylglycerophosphate (PGP). Sixth, phosphatidylglycerophosphatase and protein-tyrosine phosphatase dephosphorylates PGP to form phosphatidylglycerol (PG). Last, cardiolipin synthase catalyzes the synthesis of cardiolipin by transferring a phosphatidyl group from a second CDP-diacylglycerol to PG. It requires a divalent metal cation cofactor.

Proteins
Glycerol-3-phosphate dehydrogenase [NAD(+)], cytoplasmic (Gpd1, P13707); Glycerol-3-phosphate dehydrogenase [NAD(+)], cytoplasmic (Gpd1, Q5DTS5); 1-Acyl-sn-glycerol-3-phosphate acyltransferase epsilon (Agpat5, Q9D1E8); 1-acyl-sn-glycerol-3-phosphate acyltransferase epsilon (Agpat5, Q8CGN6); Phosphatidate cytidylyltransferase 2 (Cds2, Q99L43); Phosphatidate cytidylyltransferase 2 (Cds2, Q6NSU1); CDP-diacylglycerol--glycerol-3-phosphate 3-phosphatidyltransferase, mitochondrial (Pgs1, Q8BHF7); CDP-diacylglycerol--glycerol-3-phosphate 3-phosphatidyltransferase, mitochondrial (Pgs1, Q8R4R7); Phosphatidylglycerophosphatase and protein-tyrosine phosphatase 1 (Ptpmt1, Q66GT5); Phosphatidylglycerophosphatase and protein-tyrosine phosphatase 1 (Ptpmt1, Q9D622); Glycerol-3-phosphate acyltransferase; Cardiolipin synthase

Genes in the diagram
Gpam, Crls1

Metabolites
CDP-DG(22:5(4Z,7Z,10Z,13Z,16Z)/22:5(4Z,7Z,10Z,13Z,16Z)); Coenzyme A; Cytidine monophosphate; Cytidine triphosphate; Dihydroxyacetone phosphate; Eicosadienoyl-CoA; Glycerol 3-phosphate; Hydrogen Ion; LysoPA(22:5(4Z,7Z,10Z,13Z,16Z)/0:0); NAD; NADH; Osbondoyl-CoA; PA(22:5(4Z,7Z,10Z,13Z,16Z)/20:2(11Z,14Z)); PG(16:0/16:0); Phosphate; Pyrophosphate; Water

Reactions among these elements
1. Dihydroxyacetone phosphate + NADH => Glycerol 3-phosphate + NAD; enzyme: Glycerol-3-phosphate dehydrogenase [NAD(+)], cytoplasmic (Gpd1)
2. Osbondoyl-CoA + Glycerol 3-phosphate => Coenzyme A + LysoPA(22:5(4Z,7Z,10Z,13Z,16Z)/0:0); enzyme: Glycerol-3-phosphate acyltransferase (Gpam)

References
PMID 3027100, PMID 3755721, PMID 3015943, PMID 1721057, PMID 16682971, PMID 16141072